Organism: Homo sapiens
Category: Metabolic

Description
A triglyceride (TG, triacylglycerol, TAG, or triacylglyceride) is an ester derived from glycerol and three fatty acids. Triglycerides are the main constituents of body fat in humans and other animals, as well as vegetable fat. They are also present in the blood to enable the bidirectional transference of adipose fat and blood glucose from the liver, and are a major component of human skin oils. (Wikipedia) De novo biosynthesis of triglycerides is also known as the phosphatidic acid pathway, and it is mainly associated with the liver and adipose tissue. All membrane-localized enzymes are coloured dark green in the image. First, dihydroxyacetone phosphate (or glycerone phosphate) from glycolysis is used by the cytosolic enzyme glycerol-3-phosphate dehydrogenase [NAD(+)] to synthesize sn-glycerol 3-phosphate. Second, the mitochondrial outer membrane enzyme glycerol-3-phosphate acyltransferase esterifies an acyl-group to the sn-1 position of sn-glycerol 3-phosphate to form 1-acyl-sn-glycerol 3-phosphate (lysophosphatidic acid or LPA). The next three steps are localized to the endoplasmic reticulum membrane. The enzyme 1-acyl-sn-glycerol-3-phosphate acyltransferase converts LPA into phosphatidic acid (1,2-diacyl-sn-glycerol 3-phosphate) by esterifying an acyl-group to the sn-2 position of the glycerol backbone. Next, magnesium-dependent phosphatidate phosphatase catalyzes the conversion of phosphatidic acid into diacylglycerol. Last, the enzyme diacylglycerol O-acyltransferase synthesizes triacylglycerol from diacylglycerol and a fatty acyl-CoA.

Steps
1. NADH + Dihydroxyacetone phosphate + Hydrogen Ion => NAD + Glycerol 3-phosphate; enzyme: Glycerol-3-phosphate dehydrogenase [NAD(+)], cytoplasmic (GPD1)
2. Isotetracosanoyl-CoA + Glycerol 3-phosphate => Coenzyme A + LPA(i-24:0/0:0); enzyme: Glycerol-3-phosphate acyltransferase 1, mitochondrial (GPAM)
3. Stearoyl-CoA + LPA(i-24:0/0:0) => Coenzyme A + PA(i-24:0/18:0); enzyme: 1-acyl-sn-glycerol-3-phosphate acyltransferase alpha (AGPAT1)
4. Water + PA(i-24:0/18:0) => DG(i-24:0/18:0/0:0) + Phosphate; enzyme: Phosphatidate phosphatase LPIN1 (LPIN1)
5. DG(i-24:0/18:0/0:0) + Palmityl-CoA => Coenzyme A + TG(i-24:0/18:0/16:0); enzyme: Diacylglycerol O-acyltransferase 1 (DGAT1)

Linked pathways
Glycolysis via Dihydroxyacetone phosphate

Proteins
Glycerol-3-phosphate acyltransferase 1, mitochondrial (GPAM, Q9HCL2); Glycerol-3-phosphate dehydrogenase [NAD(+)], cytoplasmic (GPD1, P21695); 1-acyl-sn-glycerol-3-phosphate acyltransferase alpha (AGPAT1, Q99943); Diacylglycerol O-acyltransferase 1 (DGAT1, O75907); Phosphatidate phosphatase LPIN1 (LPIN1, Q14693)

Metabolites
Coenzyme A; DG(i-24:0/18:0/0:0); Dihydroxyacetone phosphate; Glycerol 3-phosphate; Hydrogen Ion; Isotetracosanoyl-CoA; LPA(i-24:0/0:0); NAD; NADH; PA(i-24:0/18:0); Palmityl-CoA; Phosphate; Stearoyl-CoA; TG(i-24:0/18:0/16:0); Water

References
PMID 18238778, PMID 21873652, PMID 16214399, PMID 8944226, PMID 24549054, PMID 7772607, PMID 14702039, PMID 17974005

Pathway: De Novo Triacylglycerol Biosynthesis TG(i-24:0/18:0/16:0) (SMP0042658, PW043562)